Pathway: Starch and sucrose metabolism - Bordetella pertussis B1917
KEGG pathway bpet00500
Organism: Bordetella pertussis B1917 (Prokaryotes > Bacteria > Betaproteobacteria > Bordetella)
Derived from the reference map by orthology, which does not show that the pathway is active here.
Class: Metabolism > Carbohydrate metabolism

Trehalose biosynthesis, D-glucose-1P => trehalose (module M00565, partly present)
Step 1: D-Glucose 1-phosphate => ADP-glucose. Reaction R00948. No gene is listed for this step.
Step 2: ADP-glucose => Amylose. Reaction R02421. No gene is listed for this step.
Step 3: Amylose <=> Starch (R02110, EC 2.4.1.18). Catalysed by 1,4-alpha-glucan branching enzyme: glgB (B1917_2527).
Step 4: Starch => Maltodextrin. Starch + n H2O <=> (n+1) Maltodextrin (R11261, EC 3.2.1.68). Catalysed by isoamylase: glgX (B1917_2528).
Step 5: Maltodextrin <=> 1-alpha-D-[(1->4)-alpha-D-Glucosyl](n-1)-alpha-D-glucopyranoside (R01824, EC 5.4.99.15). Catalysed by (1->4)-alpha-D-glucan 1-alpha-D-glucosylmutase: B1917_2531.
Step 6: 1-alpha-D-[(1->4)-alpha-D-Glucosyl](n-1)-alpha-D-glucopyranoside => alpha,alpha-Trehalose. 1-alpha-D-[(1->4)-alpha-D-Glucosyl](n-1)-alpha-D-glucopyranoside + H2O <=> alpha,alpha-Trehalose + Maltodextrin (R11256, EC 3.2.1.141). Catalysed by maltooligosyltrehalose trehalohydrolase: B1917_2529.

Further reactions
* D-Glucose 1-phosphate => UDP-glucose. UTP + D-Glucose 1-phosphate <=> Diphosphate + UDP-glucose (R00289, EC 2.7.7.9). Catalysed by UTP--glucose-1-phosphate uridylyltransferase: B1917_3204.
* D-Glucose 1-phosphate <=> D-Glucose 6-phosphate (R08639, EC 5.4.2.2). Catalysed by phosphomannomutase / phosphoglucomutase: pgm (B1917_1743), pgm (B1917_0681).
* D-Glucose 6-phosphate <=> D-Fructose 6-phosphate (R00771, EC 5.3.1.9). Catalysed by glucose-6-phosphate isomerase: pgi (B1917_1744), pgi (B1917_0680).
* Starch <=> Dextrin + Maltose (R02112, EC 3.2.1.1). Catalysed by maltose alpha-D-glucosyltransferase / alpha-amylase: B1917_2526.
* Maltose <=> alpha,alpha-Trehalose (R01557, EC 5.4.99.16). Catalysed by maltose alpha-D-glucosyltransferase / alpha-amylase: B1917_2526.
* Maltodextrin => Maltose. Maltodextrin + H2O <=> Maltose (R11262, EC 3.2.1.1). Catalysed by maltose alpha-D-glucosyltransferase / alpha-amylase: B1917_2526.
